Glycerophospholipid metabolism in an organism or community that the file does not name
Subsystem of bin34.mdl (vicru93/Community-scale-metabolic-modelling-in-AD), a genome-scale metabolic model of an organism or community that the file does not name. It holds 19 reactions and 14 genes.
The model file names no subsystems; reactions are grouped by the subsystem or pathway that their identifiers have in BiGG, VMH, KEGG or MetaCyc, so a group may be only a fragment of its pathway.

- L-Serine + CDP-1,2-ditetradecanoylglycerol → CMP + 2 H+ + phosphatidylserine ditetradecanoyl in the cytosol. Phosphatidylserine syntase (n-C14:0) (EC 2.7.8.8), encoded by bin34.fa_assembly.RAST.CDS.2067.
- 2 H+ + phosphatidylserine ditetradecanoyl → CO2 + phosphatidylethanolamine ditetradecanoyl in the cytosol. Phosphatidylserine decarboxylase (n-C14:0) (EC 4.1.1.65), encoded by bin34.fa_assembly.RAST.CDS.2068.
- L-Serine + CDP-1,2-dihexadec-9-enoylglycerol → CMP + 2 H+ + phosphatidylserine dihexadec-9-enoyl in the cytosol. Phosphatidylserine syntase (n-C16:1) (EC 2.7.8.8), encoded by bin34.fa_assembly.RAST.CDS.2067.
- 2 H+ + phosphatidylserine dihexadec-9-enoyl → CO2 + phosphatidylethanolamine dihexadec-9enoyl in the cytosol. Phosphatidylserine decarboxylase (n-C16:1) (EC 4.1.1.65), encoded by bin34.fa_assembly.RAST.CDS.2068.
- L-Serine + CDP-1,2-dioctadecanoylglycerol → CMP + 2 H+ + phosphatidylserine dioctadecanoyl in the cytosol. Phosphatidylserine syntase (n-C18:0) (EC 2.7.8.8), encoded by bin34.fa_assembly.RAST.CDS.2067.
- 2 H+ + phosphatidylserine dioctadecanoyl → CO2 + phosphatidylethanolamine dioctadecanoyl in the cytosol. Phosphatidylserine decarboxylase (n-C18:0) (EC 4.1.1.65), encoded by bin34.fa_assembly.RAST.CDS.2068.
- L-Serine + CDP-1,2-didodecanoylglycerol → CMP + 2 H+ + phosphatidylserine didodecanoyl in the cytosol. Phosphatidylserine syntase (n-C12:0) (EC 2.7.8.8), encoded by bin34.fa_assembly.RAST.CDS.2067.
- 2 H+ + phosphatidylserine didodecanoyl → CO2 + phosphatidylethanolamine didodecanoyl in the cytosol. Phosphatidylserine decarboxylase (n-C12:0) (EC 4.1.1.65), encoded by bin34.fa_assembly.RAST.CDS.2068.
- L-Serine + CDP-1,2-dioctadec-11-enoylglycerol → CMP + 2 H+ + phosphatidylserine dioctadec-11-enoyl in the cytosol. Phosphatidylserine syntase (n-C18:1) (EC 2.7.8.8), encoded by bin34.fa_assembly.RAST.CDS.2067.
- 2 H+ + phosphatidylserine dioctadec-11-enoyl → CO2 + phosphatidylethanolamine dioctadec-11-enoyl in the cytosol. Phosphatidylserine decarboxylase (n-C18:1) (EC 4.1.1.65), encoded by bin34.fa_assembly.RAST.CDS.2068.
- L-Serine + CDP-1,2-ditetradec-7-enoylglycerol → CMP + 2 H+ + phosphatidylserine ditetradec-7-enoyl in the cytosol. Phosphatidylserine syntase (n-C14:1) (EC 2.7.8.8), encoded by bin34.fa_assembly.RAST.CDS.2067.
- 2 H+ + phosphatidylserine ditetradec-7-enoyl → CO2 + phosphatidylethanolamine ditetradec-7-enoyl in the cytosol. Phosphatidylserine decarboxylase (n-C14:1) (EC 4.1.1.65), encoded by bin34.fa_assembly.RAST.CDS.2068.
- L-Serine + CDP-1,2-dihexadecanoylglycerol → CMP + 2 H+ + phosphatidylserine dihexadecanoyl in the cytosol. Phosphatidylserine syntase (n-C16:0) (EC 2.7.8.8), encoded by bin34.fa_assembly.RAST.CDS.2067.
- 2 H+ + phosphatidylserine dihexadecanoyl → CO2 + phosphatidylethanolamine dihexadecanoyl in the cytosol. Phosphatidylserine decarboxylase (n-C16:0) (EC 4.1.1.65), encoded by bin34.fa_assembly.RAST.CDS.2068.
- CTP + 2,3-Bis-O-(geranylgeranyl)glycerol 1-phosphate ⇌ PPi + CDP-2,3-bis-O-(geranylgeranyl)-sn-glycerol in the cytosol. CTP:2,3-bis-O-(geranylgeranyl)-sn-glycerol-1-phosphatecytidylyltransferase (EC 2.7.7.67), encoded by bin34.fa_assembly.RAST.CDS.1127 and bin34.fa_assembly.RAST.CDS.1127_mRNA.
- L-Serine + CDP-2,3-bis-O-(geranylgeranyl)-sn-glycerol → CMP + H+ + (2S,8S,12E,16E,20E)-2-azaniumyl-13,17,21,25-tetramethyl-5-oxido-8-{[(2E,6E,10E)-3,7,11,15-tetramethylhexadeca-2,6,10,14-tetraen-1-yl]oxy}-4,6,10-trioxa-5-phosphahexacosa-12,16,20,24-tetraen-1-oate 5-oxide in the cytosol. CDP-2,3-bis-O-(geranylgeranyl)-sn-glycerol:L-serine 2,3-bis-O-(geranylgeranyl)-sn-glycerol phosphotransferase (EC 2.7.8.38), no gene assigned.
- NADP + DL-Glyceryl 1-phosphate ⇌ NADPH + H+ + Glycerone-phosphate in the cytosol. sn-Glycerol-1-phosphate:NADP 2-oxidoreductase (EC 1.1.1.261), encoded by bin34.fa_assembly.RAST.CDS.1399 and bin34.fa_assembly.RAST.CDS.1399_mRNA.
- 8 NADH + 8 H+ + 2,3-Bis-O-(geranylgeranyl)glycerol 1-phosphate → 8 NAD + (2S)-2,3-bis{[(3R,7R,11R)-3,7,11,15-tetramethylhexadecyl]oxy}propyl phosphate in the cytosol. 2,3-bis-(O-phytany)l-sn-glycerol 1-phosphate:NAD+ oxidoreductase (EC 1.3.1.101), encoded by bin34.fa_assembly.RAST.CDS.761_mRNA and bin34.fa_assembly.RAST.CDS.1770_mRNA and bin34.fa_assembly.RAST.CDS.765_mRNA and bin34.fa_assembly.RAST.CDS.597_mRNA and bin34.fa_assembly.RAST.CDS.597 and bin34.fa_assembly.RAST.CDS.761 and bin34.fa_assembly.RAST.CDS.765 and bin34.fa_assembly.RAST.CDS.1770.
- 8 NADPH + 8 H+ + 2,3-Bis-O-(geranylgeranyl)glycerol 1-phosphate → 8 NADP + (2S)-2,3-bis{[(3R,7R,11R)-3,7,11,15-tetramethylhexadecyl]oxy}propyl phosphate in the cytosol. 2,3-bis-(O-phytany)l-sn-glycerol 1-phosphate:NADP+ oxidoreductase, encoded by bin34.fa_assembly.RAST.CDS.761_mRNA and bin34.fa_assembly.RAST.CDS.1770_mRNA and bin34.fa_assembly.RAST.CDS.765_mRNA and bin34.fa_assembly.RAST.CDS.597_mRNA and bin34.fa_assembly.RAST.CDS.597 and bin34.fa_assembly.RAST.CDS.761 and bin34.fa_assembly.RAST.CDS.765 and bin34.fa_assembly.RAST.CDS.1770.